Lipopolysaccharide biosynthesis in Enterobacter cloacae EcWSU1
Subsystem of AGORA2 Enterobacter cloacae EcWSU1, a genome-scale metabolic model of Enterobacter cloacae EcWSU1, version 2.01. It holds 30 reactions and 18 genes.

1. 3-deoxy-D-manno-octulosonic-acid 8-phosphate synthease, reversible (KDOPSr), EC 2.5.1.55
   D-Arabinose 5-phosphate + H2O + Phosphoenolpyruvate <=> 3-Deoxy-D-manno-octulosonate 8-phosphate + phosphate  (cytosol)
   Genes: g.23417.CDS.2234

2. 3-deoxy-manno-octulosonate-8-phosphatase (KDOPP), EC 3.1.3.45
   H2O + 3-Deoxy-D-manno-octulosonate 8-phosphate => 3-Deoxy-D-manno-2-octulosonate + phosphate  (cytosol)
   Genes: g.23417.CDS.3521

3. 3-deoxy-manno-octulosonate cytidylyltransferase (KDOCT2), EC 2.7.7.38
   CTP + 3-Deoxy-D-manno-2-octulosonate => CMP-3-deoxy-D-manno-octulosonate + Diphosphate  (cytosol)
   Genes: g.23417.CDS.1666 or g.23417.CDS.138

4. 3-deoxy-D-manno-octulosonic acid transferase (CDOSKT), EC 2.4.99.13
   CMP-3-deoxy-D-manno-octulosonate + KDO-lipid IV(A) <=> CMP + H+ + KDO(2)-lipid IV(A)  (cytosol)

5. Endotoxin Synthesis (lauroyl transferase) (EDTXS1), EC 2.3.1.-
   Dodecanoyl-ACP (n-C12:0ACP) + KDO(2)-lipid IV(A) => acyl carrier protein + KDO(2)-lipid IV(A) with laurate  (cytosol)
   Genes: g.23417.CDS.3645 or g.23417.CDS.1904

6. Endotoxin Synthesis (myristoyl transferase) (EDTXS2), EC 2.3.1.-
   KDO(2)-lipid IV(A) with laurate + Myristoyl-ACP (n-C14:0ACP) => acyl carrier protein + KDO(2)-lipid (A)  (cytosol)
   Genes: g.23417.CDS.2016

7. heptosyltransferase I (LPS core synthesis) (HEPT1), EC 2.4.1.-
   ADP-L-glycero-D-manno-heptose + KDO(2)-lipid (A) => ADP + H+ + heptosyl-kdo2-lipidA  (cytosol)
   Genes: g.23417.CDS.334

8. heptosyltransferase II (LPS core synthesis) (HEPT2), EC 2.4.1.-
   ADP-L-glycero-D-manno-heptose + heptosyl-kdo2-lipidA => ADP + H+ + heptosyl-heptosyl-kdo2-lipidA  (cytosol)
   Genes: g.23417.CDS.520

9. LPS heptose kinase I (LPS core synthesis) (HEPK1), EC 2.7.1.166
   ATP + heptosyl-heptosyl-kdo2-lipidA => ADP + H+ + phospho-heptosyl-heptosyl-kdo2-lipidA  (cytosol)

10. heptosyltransferase III (LPS core synthesis) (HEPT3), EC 2.4.1.-
   ADP-L-glycero-D-manno-heptose + phospho-heptosyl-heptosyl-kdo2-lipidA => ADP + H+ + heptosyl-phospho-heptosyl-heptosyl-kdo2-lipidA  (cytosol)
   Genes: g.23417.CDS.766

11. LPS heptose kinase II (LPS core synthesis) (HEPK2), EC 2.7.1.167
   ATP + heptosyl-phospho-heptosyl-heptosyl-kdo2-lipidA => ADP + H+ + phospho-heptosyl-phospho-heptosyl-heptosyl-kdo2-lipidA  (cytosol)

12. 3-deoxy-D-manno-octulosonic acid transferase III (LPS core biosynthesis) (MOAT3C), EC 2.4.99.12
   CMP-3-deoxy-D-manno-octulosonate + phospho-heptosyl-phospho-heptosyl-heptosyl-kdo2-lipidA => CMP + H+ + kdo-phospho-heptosyl-phospho-heptosyl-heptosyl-kdo2-lipidA  (cytosol)

13. rhamnosyltransferase I (LPS core biosynthesis) (RHAT1), EC 2.4.1.-
   dTDP-L-rhamnose + kdo-phospho-heptosyl-phospho-heptosyl-heptosyl-kdo2-lipidA => dTDP + H+ + inner core oligosaccharide lipid A (E coli)  (cytosol)

14. glucosyltransferase I (LPS core synthesis) (GLCTR1), EC 2.4.1.-
   inner core oligosaccharide lipid A (E coli) + UDPglucose => glucosyl-inner core oligosaccharide lipid A + H+ + UDP  (cytosol)
   Genes: g.23417.CDS.255

15. galactosyltransferase I (LPS core synthesis) (GALT1), EC 2.4.1.-
   glucosyl-inner core oligosaccharide lipid A + UDPglucose => galactosyl-glucosyl-inner core oligosaccharide lipid A + H+ + UDP  (cytosol)

16. glucosyltransferase II (LPS core synthesis) (GLCTR2), EC 2.4.1.-
   galactosyl-glucosyl-inner core oligosaccharide lipid A + UDPglucose => glucosyl-galactosyl-glucosyl-inner core oligosaccharide lipid A + H+ + UDP  (cytosol)

17. glucosyltransferase III (LPS core synthesis) (GLCTR3), EC 2.4.1.-
   glucosyl-galactosyl-glucosyl-inner core oligosaccharide lipid A + UDPglucose => glucosyl-glucosyl-galactosyl-glucosyl-inner core oligosaccharide lipid A + H+ + UDP  (cytosol)

18. heptosyltransferase IV (LPS core synthesis) (HEPT4), EC 2.4.1.56
   ADP-L-glycero-D-manno-heptose + glucosyl-glucosyl-galactosyl-glucosyl-inner core oligosaccharide lipid A => ADP + core oligosaccharide lipid A + H+  (cytosol)

19. 3-deoxy-D-manno-octulosonic acid transferase (MOAT), EC 2.4.99.12
   CMP-3-deoxy-D-manno-octulosonate + 2,3,23-Tetrakis(beta-hydroxymyristoyl)-D-glucosaminyl-1,6-beta-D-glucosamine 1,4-bisphosphate => CMP + H+ + KDO-lipid IV(A)  (cytosol)

20. sedoheptulose 7-phosphate isomerase (reversible) (S7PIr), EC 5.3.1.-
   Sedoheptulose 7-phosphate <=> D-Glycero-D-manno-heptose 7-phosphate  (cytosol)

21. D-glycero-D-manno-heptose 7-phosphate kinase (GMHEPK), EC 2.7.1.167, 2.7.7.70
   ATP + D-Glycero-D-manno-heptose 7-phosphate => ADP + D-Glycero-D-manno-heptose 1,7-bisphosphate + H+  (cytosol)

22. D-glycero-D-manno-heptose 1,7-bisphosphate phosphatase (GMHEPPA), EC 3.1.3.82, 3.1.3.83
   D-Glycero-D-manno-heptose 1,7-bisphosphate + H2O => D-Glycero-D-manno-heptose 1-phosphate + phosphate  (cytosol)
   Genes: g.23417.CDS.904

23. D-glycero-D-manno-hepose 1-phosphate adenyltransferase (GMHEPAT), EC 2.7.1.167, 2.7.7.70
   ATP + D-Glycero-D-manno-heptose 1-phosphate + H+ => ADP-D-glycero-D-manno-heptose + Diphosphate  (cytosol)

24. ADP-D-glycero-D-manno-heptose epimerase (AGMHE), EC 5.1.3.20
   ADP-D-glycero-D-manno-heptose => ADP-L-glycero-D-manno-heptose  (cytosol)
   Genes: g.23417.CDS.636

25. dTDP-4-dehydrorhamnose reductase, reversible (TDPDRRr), EC 1.1.1.133
   dTDP-4-dehydro-6-deoxy-L-mannose(2-) + H+ + NADPH <=> dTDP-L-rhamnose + NADP+  (cytosol)
   Genes: g.23417.CDS.2948 or g.23417.CDS.2948

26. UDP-3-O-acetylglucosamine deacetylase (UHGADA), EC 3.5.1.108
   H2O + UDP-3-O-(3-hydroxytetradecanoyl)-N-acetylglucosamine => Acetate + UDP-3-O-(3-hydroxytetradecanoyl)-D-glucosamine  (cytosol)
   Genes: g.23417.CDS.517

27. UDP-3-O-(3-hydroxymyristoyl)glucosamine acyltransferase (U23GAAT), EC 2.3.1.191
   (R)-3-Hydroxytetradecanoyl-[acyl-carrier protein] + UDP-3-O-(3-hydroxytetradecanoyl)-D-glucosamine => acyl carrier protein + H+ + UDP-2,3-bis(3-hydroxytetradecanoyl)glucosamine  (cytosol)
   Genes: g.23417.CDS.47

28. Lipid A disaccaride synthase (LPADSS), EC 2.4.1.182
   2,3-Bis(3-hydroxytetradecanoyl)-beta-D-glucosaminyl 1-phosphate + UDP-2,3-bis(3-hydroxytetradecanoyl)glucosamine => H+ + Lipid A Disaccharide + UDP  (cytosol)
   Genes: g.23417.CDS.662

29. Tetraacyldisaccharide 4kinase (TDSK), EC 2.7.1.130
   ATP + Lipid A Disaccharide => ADP + H+ + 2,3,23-Tetrakis(beta-hydroxymyristoyl)-D-glucosaminyl-1,6-beta-D-glucosamine 1,4-bisphosphate  (cytosol)
   Genes: g.23417.CDS.1972

30. UDP-sugar hydrolase (USHD), EC 3.6.1.45
   H2O + UDP-2,3-bis(3-hydroxytetradecanoyl)glucosamine => 2 H+ + 2,3-Bis(3-hydroxytetradecanoyl)-beta-D-glucosaminyl 1-phosphate + UMP  (cytosol)

Genes: g.23417.CDS.636, g.23417.CDS.3645, g.23417.CDS.1904, g.23417.CDS.2016, g.23417.CDS.255, g.23417.CDS.904, g.23417.CDS.334, g.23417.CDS.520, g.23417.CDS.766, g.23417.CDS.1666, g.23417.CDS.138, g.23417.CDS.3521, g.23417.CDS.2234, g.23417.CDS.662, g.23417.CDS.2948, g.23417.CDS.1972, g.23417.CDS.47, g.23417.CDS.517